AGORA2 Escherichia coli O127 H6 str E2348 69: Vitamin B6 metabolism
Organism: Escherichia coli O127 H6 str E2348 69
13 reactions and 16 genes.

1. Erythrose 4-phosphate dehydrogenase, EC 1.2.1.72
   D-Erythrose 4-phosphate + H2O + NAD+ ⇌ 4-Phospho-D-erythronate + 2 H+ + NADH  (cytosol)
   Genes: 574521.7.1587.peg

2. Erythronate 4-phosphate (4per) dehydrogenase, EC 1.1.1.290
   4-Phospho-D-erythronate + NAD+ ⇌ H+ + NADH + 2-Oxo-3-hydroxy-4-phosphobutanoate  (cytosol)
   Genes: 574521.7.2526_3.peg or 574521.7.3130_4.peg or 574521.7.3220_4.peg

3. O-Phospho-4-hydroxy-L-threonine:2-oxoglutarate aminotransferase, EC 2.6.1.52
   L-glutamate + 2-Oxo-3-hydroxy-4-phosphobutanoate ⇌ 2-Oxoglutarate + O-Phospho-4-hydroxy-L-threonine  (cytosol)
   Genes: 574521.7.927.peg

4. 4-Hydroxy-L-threonine synthase, EC 4.2.3.1
   H2O + O-Phospho-4-hydroxy-L-threonine → 4-Hydroxy-L-threonine + phosphate  (cytosol)
   Genes: E2348C_RS00020

5. NAD-dependent threonine 4-phosphate dehydrogenase, EC 1.1.1.262
   NAD+ + O-Phospho-4-hydroxy-L-threonine ⇌ 2-Amino-3-oxo-4-phosphonooxybutyrate + H+ + NADH  (cytosol)
   Genes: 574521.7.56_6.peg or 574521.7.611_7.peg

6. pyridoxine 5-phosphate synthase, EC 2.6.99.2
   3-Amino-2-oxopropyl phosphate + 1-deoxy-D-xylulose 5-phosphate → 2 H2O + H+ + Pyridoxine 5-phosphate + phosphate  (cytosol)
   Genes: 574521.7.2883.peg

7. Pyridoxine 5-Phosphate Oxidase, EC 1.4.3.5
   O2 + Pyridoxine 5-phosphate → Hydrogen peroxide + Pyridoxal 5-phosphate  (cytosol)
   Genes: 574521.7.1759.peg

8. Pyridoxal 5-Phosphate Phosphatase, EC 3.1.3.74
   H2O + Pyridoxal 5-phosphate → phosphate + Pyridoxal  (cytosol)
   Genes: 574521.7.687_16.peg

9. Pyridoxal Kinase, EC 2.7.1.35
   ATP + Pyridoxal → ADP + H+ + Pyridoxal 5-phosphate  (cytosol)
   Genes: 574521.7.1757_11.peg or 574521.7.2656_11.peg

10. pyridoxine 5-phosphate oxidase (anaerboic, EC 1.4.3.5
   NAD+ + Pyridoxine 5-phosphate → H+ + NADH + Pyridoxal 5-phosphate  (cytosol)

11. Pyridoxamine Kinase, EC 2.7.1.35
   ATP + Pyridoxamine → ADP + H+ + Pyridoxamine 5-phosphate  (cytosol)
   Genes: E2348C_RS13980 or E2348C_RS09215

12. Pyridoxamine 5-Phosphate Oxidase, EC 1.4.3.5
   H2O + O2 + Pyridoxamine 5-phosphate → Hydrogen peroxide + Ammonium + Pyridoxal 5-phosphate  (cytosol)
   Genes: E2348C_RS09225

13. Pyridoxine Kinase, EC 2.7.1.35
   ATP + Pyridoxine → ADP + H+ + Pyridoxine 5-phosphate  (cytosol)
   Genes: E2348C_RS13980 or E2348C_RS09215

Genes: E2348C_RS00020, 574521.7.1587.peg, 574521.7.927.peg, 574521.7.1759.peg, 574521.7.2883.peg, 574521.7.2526_3.peg, 574521.7.3130_4.peg, 574521.7.3220_4.peg, 574521.7.56_6.peg, 574521.7.611_7.peg, E2348C_RS09225, E2348C_RS13980, E2348C_RS09215, 574521.7.1757_11.peg, 574521.7.2656_11.peg, 574521.7.687_16.peg